# Metabolic pathways - Nocardia gipuzkoensis (part 3 of 10)
KEGG pathway ngp01100
Organism: Nocardia gipuzkoensis (Prokaryotes > Bacteria > Actinomycetota > Nocardia)
Projected from a reference pathway through KEGG orthologs, so not all of it need apply to this organism.
Only part of this genome's gene assignments is listed here.

C5 isoprenoid biosynthesis, non-mevalonate pathway (module M00096, complete in this genome):
6. 2-C-Methyl-D-erythritol 2,4-cyclodiphosphate <=> 1-Hydroxy-2-methyl-2-butenyl 4-diphosphate. 2-C-Methyl-D-erythritol 2,4-cyclodiphosphate + 2 Reduced ferredoxin <=> 1-Hydroxy-2-methyl-2-butenyl 4-diphosphate + H2O + 2 Oxidized ferredoxin (R08689, EC 1.17.7.1). Catalysed by (E)-4-hydroxy-3-methylbut-2-enyl-diphosphate synthase: ispG (LTT66_23450). Alternatively: 1-Hydroxy-2-methyl-2-butenyl 4-diphosphate + H2O + Oxidized flavodoxin <=> 2-C-Methyl-D-erythritol 2,4-cyclodiphosphate + Reduced flavodoxin (R10859, EC 1.17.7.3). Catalysed by (E)-4-hydroxy-3-methylbut-2-enyl-diphosphate synthase: ispG.
7. 1-Hydroxy-2-methyl-2-butenyl 4-diphosphate <=> Isopentenyl diphosphate. 1-Hydroxy-2-methyl-2-butenyl 4-diphosphate + 2 Reduced ferredoxin + 2 H+ <=> Isopentenyl diphosphate + 2 Oxidized ferredoxin + H2O (R05884, EC 1.17.7.4). Catalysed by 4-hydroxy-3-methylbut-2-en-1-yl diphosphate reductase: LTT66_18730.
8. Isopentenyl diphosphate <=> Dimethylallyl diphosphate (R01123, EC 5.3.3.2). Catalysed by isopentenyl-diphosphate Delta-isomerase: idi (LTT66_01320).

Heme biosynthesis, bacteria, glutamyl-tRNA => coproporphyrin III => heme (module M00926, complete in this genome):
1. L-Glutamyl-tRNA(Glu) <=> (S)-4-Amino-5-oxopentanoate. L-Glutamyl-tRNA(Glu) + NADPH + H+ <=> (S)-4-Amino-5-oxopentanoate + tRNA(Glu) + NADP+ (R04109, EC 1.2.1.70). Catalysed by glutamyl-tRNA reductase: LTT66_08790.
2. (S)-4-Amino-5-oxopentanoate <=> 5-Aminolevulinate. 5-Aminolevulinate <=> (S)-4-Amino-5-oxopentanoate (R02272, EC 5.4.3.8). Catalysed by glutamate-1-semialdehyde 2,1-aminomutase: hemL (LTT66_08725).
3. 5-Aminolevulinate <=> Porphobilinogen. 2 5-Aminolevulinate <=> Porphobilinogen + 2 H2O (R00036, EC 4.2.1.24). Catalysed by porphobilinogen synthase: hemB (LTT66_08760).
4. Porphobilinogen <=> Hydroxymethylbilane. 4 Porphobilinogen + H2O <=> Hydroxymethylbilane + 4 Ammonia (R00084, EC 2.5.1.61). Catalysed by hydroxymethylbilane synthase: hemC (LTT66_08785).
5. Hydroxymethylbilane <=> Uroporphyrinogen III. Hydroxymethylbilane <=> Uroporphyrinogen III + H2O (R03165, EC 4.2.1.75). Catalysed by uroporphyrinogen-III synthase: LTT66_20255; uroporphyrinogen III methyltransferase / synthase: LTT66_08780.
6. Uroporphyrinogen III <=> Coproporphyrinogen III. Uroporphyrinogen III <=> Coproporphyrinogen III + 4 CO2 (R03197, EC 4.1.1.37). Catalysed by uroporphyrinogen decarboxylase: hemE (LTT66_24830).
7. Coproporphyrinogen III <=> Coproporphyrin III. Coproporphyrinogen III + 3 Oxygen <=> Coproporphyrin III + 3 Hydrogen peroxide (R04178, EC 1.3.3.15). Catalysed by protoporphyrinogen/coproporphyrinogen III oxidase: LTT66_24835.
8. Coproporphyrin III <=> Fe-coproporphyrin III. Fe-coproporphyrin III + 2 H+ <=> Coproporphyrin III + Fe2+ (R11329, EC 4.99.1.9). Catalysed by protoporphyrin/coproporphyrin ferrochelatase: LTT66_26275.
9. Fe-coproporphyrin III <=> Heme. Fe-coproporphyrin III + 2 Hydrogen peroxide <=> Heme + 2 CO2 + 4 H2O (R11522, EC 1.3.98.5). Catalysed by hydrogen peroxide-dependent heme synthase: LTT66_24840.

Deoxyribonucleotide biosynthesis, ADP/GDP/CDP/UDP => dATP/dGTP/dCTP/dUTP (module M00053, complete in this genome):
1. ADP <=> dADP. dADP + Thioredoxin disulfide + H2O <=> Thioredoxin + ADP (R02017, EC 1.17.4.1). Catalysed by ribonucleoside-diphosphate reductase alpha chain: nrdE (LTT66_22135); ribonucleoside-diphosphate reductase beta chain: nrdF (LTT66_22210).
2. dADP <=> dATP. ATP + dADP <=> ADP + dATP (R01137, EC 2.7.4.6). Catalysed by nucleoside-diphosphate kinase: ndk (LTT66_04460).
3. New starting compound: GDP <=> dGDP. dGDP + Thioredoxin disulfide + H2O <=> GDP + Thioredoxin (R02019, EC 1.17.4.1). Catalysed by ribonucleoside-diphosphate reductase alpha chain: nrdE; ribonucleoside-diphosphate reductase beta chain: nrdF.
4. dGDP <=> dGTP. ATP + dGDP <=> ADP + dGTP (R01857, EC 2.7.4.6). Catalysed by nucleoside-diphosphate kinase: ndk.
5. New starting compound: CDP <=> dCDP. dCDP + Thioredoxin disulfide + H2O <=> Thioredoxin + CDP (R02024, EC 1.17.4.1). Catalysed by ribonucleoside-diphosphate reductase alpha chain: nrdE; ribonucleoside-diphosphate reductase beta chain: nrdF.
6. dCDP <=> dCTP. ATP + dCDP <=> ADP + dCTP (R02326, EC 2.7.4.6). Catalysed by nucleoside-diphosphate kinase: ndk.
7. New starting compound: UDP <=> dUDP. dUDP + Thioredoxin disulfide + H2O <=> Thioredoxin + UDP (R02018, EC 1.17.4.1). Catalysed by ribonucleoside-diphosphate reductase alpha chain: nrdE; ribonucleoside-diphosphate reductase beta chain: nrdF.
8. dUDP <=> dUTP. ATP + dUDP <=> ADP + dUTP (R02331, EC 2.7.4.6). Catalysed by nucleoside-diphosphate kinase: ndk.

Siroheme biosynthesis, glutamyl-tRNA => siroheme (module M00846, complete in this genome):
1. L-Glutamyl-tRNA(Glu) <=> (S)-4-Amino-5-oxopentanoate. Reaction R04109 (LTT66_08790), as in step 1 of module M00926.
2. (S)-4-Amino-5-oxopentanoate <=> 5-Aminolevulinate. Reaction R02272 (hemL), as in step 2 of module M00926.
3. 5-Aminolevulinate <=> Porphobilinogen. Reaction R00036 (hemB), as in step 3 of module M00926.
4. Porphobilinogen <=> Hydroxymethylbilane. Reaction R00084 (hemC), as in step 4 of module M00926.
5. Hydroxymethylbilane <=> Uroporphyrinogen III. Reaction R03165 (LTT66_20255, LTT66_08780), as in step 5 of module M00926.
6. Uroporphyrinogen III <=> Precorrin 2. 2 S-Adenosyl-L-methionine + Uroporphyrinogen III <=> 2 S-Adenosyl-L-homocysteine + Precorrin 2 (R03194, EC 2.1.1.107). Catalysed by uroporphyrin-III C-methyltransferase / precorrin-2 dehydrogenase / sirohydrochlorin ferrochelatase: cobA (LTT66_23740); uroporphyrinogen III methyltransferase / synthase: LTT66_08780.
7. Precorrin 2 <=> Sirohydrochlorin. Precorrin 2 + NAD+ <=> Sirohydrochlorin + NADH + H+ (R03947, EC 1.3.1.76). Catalysed by uroporphyrin-III C-methyltransferase / precorrin-2 dehydrogenase / sirohydrochlorin ferrochelatase: cobA.
8. Sirohydrochlorin <=> Siroheme. Siroheme + 2 H+ <=> Fe2+ + Sirohydrochlorin (R02864, EC 4.99.1.4). Catalysed by uroporphyrin-III C-methyltransferase / precorrin-2 dehydrogenase / sirohydrochlorin ferrochelatase: cobA.

Methylcitrate cycle (module M00982, complete in this genome):
1. Oxaloacetate + Propanoyl-CoA <=> 2-Methylcitrate. 2-Methylcitrate + CoA <=> Propanoyl-CoA + Oxaloacetate + H2O (R00931, EC 2.3.3.5). Catalysed by 2-methylcitrate synthase: LTT66_23005.
2. 2-Methylcitrate <=> 2-Methyl-trans-aconitate. Reaction R11263.
3. 2-Methyl-trans-aconitate <=> (Z)-But-2-ene-1,2,3-tricarboxylate. Reaction R11264.
* Alternative to steps 2-3: 2-Methylcitrate <=> (Z)-But-2-ene-1,2,3-tricarboxylate. 2-Methylcitrate <=> (Z)-But-2-ene-1,2,3-tricarboxylate + H2O (R04424, EC 4.2.1.79). Catalysed by 2-methylcitrate dehydratase: LTT66_22990.
4. (Z)-But-2-ene-1,2,3-tricarboxylate <=> (2S,3R)-3-Hydroxybutane-1,2,3-tricarboxylate. (2S,3R)-3-Hydroxybutane-1,2,3-tricarboxylate <=> (Z)-But-2-ene-1,2,3-tricarboxylate + H2O (R04425, EC 4.2.1.99). Catalysed by aconitate hydratase A / 2-methylisocitrate dehydratase: acnA.
5. (2S,3R)-3-Hydroxybutane-1,2,3-tricarboxylate <=> Succinate. (2S,3R)-3-Hydroxybutane-1,2,3-tricarboxylate <=> Pyruvate + Succinate (R00409, EC 4.1.3.30). Catalysed by isocitrate/methylisocitrate lyase: aceA (LTT66_09155); methylisocitrate lyase: prpB (LTT66_23000).
6. Succinate <=> Fumarate. Reaction R02164 (sdhA, LTT66_11450, LTT66_06745, LTT66_11455, sdhC), as in step 8 of module M00009.
7. Fumarate <=> (S)-Malate. Reaction R01082 (LTT66_26885, LTT66_18690), as in step 9 of module M00009.
8. (S)-Malate <=> Oxaloacetate. Reaction R00342 (LTT66_25315), as in step 10 of module M00009. Alternatively: Reaction R00361 (mqo), as in step 10 of module M00009.

Trans-cinnamate degradation, trans-cinnamate => acetyl-CoA (module M00545, complete in this genome):
1. trans-Cinnamate <=> cis-3-(3-Carboxyethenyl)-3,5-cyclohexadiene-1,2-diol. trans-Cinnamate + Oxygen + NADH + H+ <=> cis-3-(3-Carboxyethenyl)-3,5-cyclohexadiene-1,2-diol + NAD+ (R06783, EC 1.14.12.19). Catalysed by 3-phenylpropionate/trans-cinnamate dioxygenase ferredoxin reductase component: LTT66_04930, LTT66_32715.
2. cis-3-(3-Carboxyethenyl)-3,5-cyclohexadiene-1,2-diol <=> trans-2,3-Dihydroxycinnamate. Reaction R06785.
3. From the substrate of step 1: trans-Cinnamate <=> trans-3-Hydroxycinnamate. Reaction R06781.
4. trans-3-Hydroxycinnamate <=> trans-2,3-Dihydroxycinnamate. trans-3-Hydroxycinnamate + Oxygen + NADH + H+ <=> trans-2,3-Dihydroxycinnamate + H2O + NAD+ (R06787, EC 1.14.13.127). Catalysed by 3-(3-hydroxy-phenyl)propionate hydroxylase: LTT66_00655, LTT66_12840, LTT66_14750, LTT66_32845, LTT66_34685.
5. trans-2,3-Dihydroxycinnamate <=> 2-Hydroxy-6-ketononatrienedioate. trans-2,3-Dihydroxycinnamate + Oxygen <=> 2-Hydroxy-6-ketononatrienedioate (R06788, EC 1.13.11.16). Catalysed by 2,3-dihydroxyphenylpropionate 1,2-dioxygenase: LTT66_34680.
6. 2-Hydroxy-6-ketononatrienedioate <=> 2-Hydroxy-2,4-pentadienoate. 2-Hydroxy-6-ketononatrienedioate + H2O <=> 2-Hydroxy-2,4-pentadienoate + Fumarate (R06789, EC 3.7.1.14). Catalysed by 2-hydroxy-6-oxonona-2,4-dienedioate hydrolase: LTT66_14835, LTT66_34690, LTT66_34730.
7. 2-Hydroxy-2,4-pentadienoate <=> 4-Hydroxy-2-oxopentanoate. 2-Hydroxy-2,4-pentadienoate + H2O <=> 4-Hydroxy-2-oxopentanoate (R02601, EC 4.2.1.80). Catalysed by 2-keto-4-pentenoate hydratase: LTT66_14760, LTT66_15375, LTT66_28985, LTT66_34610.
8. 4-Hydroxy-2-oxopentanoate <=> Acetaldehyde. Acetaldehyde + Pyruvate <=> 4-Hydroxy-2-oxopentanoate (R00750, EC 4.1.3.39). Catalysed by 4-hydroxy 2-oxovalerate aldolase: dmpG (LTT66_15385), dmpG (LTT66_28995), dmpG (LTT66_34600).
9. Acetaldehyde <=> Acetyl-CoA. Acetaldehyde + CoA + NAD+ <=> Acetyl-CoA + NADH + H+ (R00228, EC 1.2.1.10). Catalysed by acetaldehyde dehydrogenase: LTT66_15380, LTT66_28990, LTT66_34605.

UDP-MurNAc biosynthesis, Fru-6P => UDP-MurNAc (module M00995, complete in this genome):
1. D-Fructose 6-phosphate <=> D-Glucosamine 6-phosphate. L-Glutamine + D-Fructose 6-phosphate <=> L-Glutamate + D-Glucosamine 6-phosphate (R00768, EC 2.6.1.16). Catalysed by glutamine---fructose-6-phosphate transaminase (isomerizing): glmS (LTT66_07170).
2. D-Glucosamine 6-phosphate <=> alpha-D-Glucosamine 1-phosphate. alpha-D-Glucosamine 1-phosphate <=> D-Glucosamine 6-phosphate (R02060, EC 5.4.2.10). Catalysed by phosphoglucosamine mutase: glmM (LTT66_07210).
3. alpha-D-Glucosamine 1-phosphate <=> N-Acetyl-alpha-D-glucosamine 1-phosphate. Acetyl-CoA + alpha-D-Glucosamine 1-phosphate <=> CoA + N-Acetyl-alpha-D-glucosamine 1-phosphate (R05332, EC 2.3.1.157). Catalysed by bifunctional UDP-N-acetylglucosamine pyrophosphorylase / glucosamine-1-phosphate N-acetyltransferase: glmU (LTT66_17735).
4. N-Acetyl-alpha-D-glucosamine 1-phosphate <=> UDP-N-acetyl-alpha-D-glucosamine. UTP + N-Acetyl-alpha-D-glucosamine 1-phosphate <=> Diphosphate + UDP-N-acetyl-alpha-D-glucosamine (R00416, EC 2.7.7.23). Catalysed by bifunctional UDP-N-acetylglucosamine pyrophosphorylase / glucosamine-1-phosphate N-acetyltransferase: glmU.
5. UDP-N-acetyl-alpha-D-glucosamine <=> UDP-N-acetyl-3-(1-carboxyvinyl)-D-glucosamine. Phosphoenolpyruvate + UDP-N-acetyl-alpha-D-glucosamine <=> UDP-N-acetyl-3-(1-carboxyvinyl)-D-glucosamine + Orthophosphate (R00660, EC 2.5.1.7). Catalysed by UDP-N-acetylglucosamine 1-carboxyvinyltransferase: murA (LTT66_06035).
6. UDP-N-acetyl-3-(1-carboxyvinyl)-D-glucosamine <=> UDP-N-acetylmuramate. UDP-N-acetylmuramate + NAD+ <=> UDP-N-acetyl-3-(1-carboxyvinyl)-D-glucosamine + NADH + H+ (R03191, EC 1.3.1.98). Catalysed by UDP-N-acetylmuramate dehydrogenase: LTT66_08940. Alternatively: UDP-N-acetylmuramate + NADP+ <=> UDP-N-acetyl-3-(1-carboxyvinyl)-D-glucosamine + NADPH + H+ (R03192, EC 1.3.1.98). Catalysed by UDP-N-acetylmuramate dehydrogenase: LTT66_08940.

Glyoxylate cycle (module M00012, complete in this genome):
1. Acetyl-CoA + Oxaloacetate <=> Citrate. Reaction R00351 (LTT66_16580, LTT66_16595, LTT66_23005), as in step 1 of module M00009.
2. Citrate <=> cis-Aconitate. Reaction R01325 (acnA), as in step 2 of module M00009.
3. cis-Aconitate <=> Isocitrate. Reaction R01900 (acnA), as in step 2 of module M00009.
4. Isocitrate <=> Glyoxylate. Isocitrate <=> Succinate + Glyoxylate (R00479, EC 4.1.3.1). Catalysed by isocitrate/methylisocitrate lyase: aceA.
5. Acetyl-CoA + Glyoxylate <=> (S)-Malate. (S)-Malate + CoA <=> Acetyl-CoA + H2O + Glyoxylate (R00472, EC 2.3.3.9). Catalysed by malate synthase: LTT66_35935.
6. (S)-Malate <=> Oxaloacetate. Reaction R00342 (LTT66_25315), as in step 10 of module M00009.

NAD biosynthesis, aspartate => quinolinate => NAD (module M00115, complete in this genome):
1. L-Aspartate <=> Iminoaspartate. L-Aspartate + Oxygen <=> Iminoaspartate + Hydrogen peroxide (R00481, EC 1.4.3.16). Catalysed by L-aspartate oxidase: LTT66_01985.
2. Iminoaspartate <=> Quinolinate. Quinolinate + 2 H2O + Orthophosphate <=> Iminoaspartate + Glycerone phosphate (R04292, EC 2.5.1.72). Catalysed by quinolinate synthase: nadA (LTT66_01990).
3. Quinolinate <=> Nicotinate D-ribonucleotide. Nicotinate D-ribonucleotide + Diphosphate + CO2 <=> Quinolinate + 5-Phospho-alpha-D-ribose 1-diphosphate (R03348, EC 2.4.2.19). Catalysed by nicotinate-nucleotide pyrophosphorylase (carboxylating): nadC (LTT66_01980).
4. Nicotinate D-ribonucleotide <=> Deamino-NAD+. ATP + Nicotinate D-ribonucleotide <=> Diphosphate + Deamino-NAD+ (R03005, EC 2.7.7.18). Catalysed by nicotinate-nucleotide adenylyltransferase: nadD (LTT66_04295).
5. Deamino-NAD+ <=> NAD+. ATP + Deamino-NAD+ + Ammonia <=> AMP + Diphosphate + NAD+ (R00189, EC 6.3.1.5). Catalysed by NAD+ synthase: nadE (LTT66_22110). Alternatively: ATP + Deamino-NAD+ + L-Glutamine + H2O <=> AMP + Diphosphate + NAD+ + L-Glutamate (R00257, EC 6.3.5.1). Catalysed by NAD+ synthase (glutamine-hydrolysing): LTT66_09520.

Threonine biosynthesis, aspartate => homoserine => threonine (module M00018, complete in this genome):
1. L-Aspartate <=> 4-Phospho-L-aspartate. Reaction R00480 (LTT66_14305), as in step 1 of module M00016.
2. 4-Phospho-L-aspartate <=> L-Aspartate 4-semialdehyde. Reaction R02291 (LTT66_14310), as in step 2 of module M00016.
3. L-Aspartate 4-semialdehyde <=> L-Homoserine. L-Homoserine + NAD+ <=> L-Aspartate 4-semialdehyde + NADH + H+ (R01773, EC 1.1.1.3). Catalysed by homoserine dehydrogenase: LTT66_06140. Alternatively: L-Homoserine + NADP+ <=> L-Aspartate 4-semialdehyde + NADPH + H+ (R01775, EC 1.1.1.3). Catalysed by homoserine dehydrogenase: LTT66_06140.
4. L-Homoserine <=> O-Phospho-L-homoserine. ATP + L-Homoserine <=> ADP + O-Phospho-L-homoserine (R01771, EC 2.7.1.39). Catalysed by homoserine kinase: thrB (LTT66_06130).
5. O-Phospho-L-homoserine <=> L-Threonine. O-Phospho-L-homoserine + H2O <=> L-Threonine + Orthophosphate (R01466, EC 4.2.3.1). Catalysed by threonine synthase: thrC (LTT66_06135).

Lycopene biosynthesis, geranylgeranyl-PP => lycopene (module M00097, complete in this genome):
1. Geranylgeranyl diphosphate <=> Prephytoene diphosphate. 2 Geranylgeranyl diphosphate <=> Diphosphate + Prephytoene diphosphate (R02065, EC 2.5.1.32). Catalysed by 15-cis-phytoene synthase: LTT66_02565, LTT66_28895, LTT66_31840.
2. Prephytoene diphosphate <=> 15-cis-Phytoene. Prephytoene diphosphate <=> Diphosphate + 15-cis-Phytoene (R04218, EC 2.5.1.32). Catalysed by 15-cis-phytoene synthase: LTT66_02565, LTT66_28895, LTT66_31840.
3. 15-cis-Phytoene <=> 15,9'-dicis-Phytofluene. Reaction R09653.
4. 15,9'-dicis-Phytofluene <=> 9,15,9'-tricis-zeta-Carotene. Reaction R09654.
5. 9,15,9'-tricis-zeta-Carotene <=> 9,9'-dicis-zeta-Carotene. Reaction R09655.
6. 9,9'-dicis-zeta-Carotene <=> 7,9,9'-tricis-Neurosporene. Reaction R09656.
7. 7,9,9'-tricis-Neurosporene <=> 7,9,7',9'-tetracis-Lycopene. Reaction R09658.
8. 7,9,7',9'-tetracis-Lycopene <=> Lycopene. Reaction R07512.
9. From the product of step 2: 15-cis-Phytoene <=> all-trans-Phytofluene. 15-cis-Phytoene + Acceptor <=> all-trans-Phytofluene + Reduced acceptor (R09692, EC 1.3.99.28, 1.3.99.29, 1.3.99.31). Catalysed by phytoene desaturase: crtI (LTT66_02555), crtI (LTT66_28900).
10. all-trans-Phytofluene <=> all-trans-zeta-Carotene. all-trans-Phytofluene + Acceptor <=> all-trans-zeta-Carotene + Reduced acceptor (R04787, EC 1.3.99.28, 1.3.99.29, 1.3.99.31). Catalysed by phytoene desaturase: crtI.
11. all-trans-zeta-Carotene <=> all-trans-Neurosporene. all-trans-zeta-Carotene + Reduced acceptor + Oxygen <=> all-trans-Neurosporene + 2 H2O + Acceptor (R04798, EC 1.3.99.26, 1.3.99.28, 1.3.99.31). Catalysed by phytoene desaturase: crtI.
12. all-trans-Neurosporene <=> Lycopene. all-trans-Neurosporene + Reduced acceptor + Oxygen <=> Lycopene + Acceptor + 2 H2O (R04800, EC 1.3.99.26, 1.3.99.31). Catalysed by phytoene desaturase: crtI.

Pyrimidine deoxyribonucleotide biosynthesis, UDP => dTTP (module M00938, complete in this genome):
1. UDP <=> dUDP. Reaction R02018 (nrdE, nrdF), as in step 7 of module M00053.
2. dUDP <=> dUTP. Reaction R02331 (ndk), as in step 8 of module M00053.
3. dUTP <=> dUMP. dUTP + H2O <=> dUMP + Diphosphate (R02100, EC 3.6.1.23). Catalysed by dUTP diphosphatase: dut (LTT66_24745).
4. dUMP <=> dTMP. dUMP + 5,10-Methylenetetrahydrofolate <=> Dihydrofolate + dTMP (R02101, EC 2.1.1.45). Catalysed by thymidylate synthase: LTT66_12080, LTT66_17130.
5. dTMP <=> dTDP. ATP + dTMP <=> ADP + dTDP (R02094, EC 2.7.4.9). Catalysed by dTMP kinase: LTT66_19815.
6. dTDP <=> dTTP. ATP + dTDP <=> ADP + dTTP (R02093, EC 2.7.4.6). Catalysed by nucleoside-diphosphate kinase: ndk.

Ornithine-ammonia cycle (module M00978, complete in this genome):
1. Ammonia <=> L-Glutamine. ATP + L-Glutamate + Ammonia <=> ADP + Orthophosphate + L-Glutamine (R00253, EC 6.3.1.2). Catalysed by glutamine synthetase: glnA (LTT66_03035), glnA (LTT66_03130), LTT66_04335, LTT66_21955.
2. L-Glutamine <=> Carbamoyl phosphate. 2 ATP + L-Glutamine + HCO3- + H2O <=> 2 ADP + Orthophosphate + L-Glutamate + Carbamoyl phosphate (R00575, EC 6.3.5.5). Catalysed by carbamoyl-phosphate synthase large subunit: carB (LTT66_25550); carbamoyl-phosphate synthase small subunit: carA (LTT66_25545).
3. Carbamoyl phosphate <=> L-Citrulline. Carbamoyl phosphate + L-Ornithine <=> Orthophosphate + L-Citrulline (R01398, EC 2.1.3.3). Catalysed by ornithine carbamoyltransferase: argF (LTT66_01380).
4. L-Citrulline <=> N-(L-Arginino)succinate. ATP + L-Citrulline + L-Aspartate <=> AMP + Diphosphate + N-(L-Arginino)succinate (R01954, EC 6.3.4.5). Catalysed by argininosuccinate synthase: LTT66_01370.
5. N-(L-Arginino)succinate <=> L-Arginine. N-(L-Arginino)succinate <=> Fumarate + L-Arginine (R01086, EC 4.3.2.1). Catalysed by argininosuccinate lyase: argH (LTT66_01365).
6. L-Arginine <=> CO2 + Ammonia. L-Arginine + 2 H2O <=> L-Ornithine + CO2 + 2 Ammonia (R13308, EC 3.5.3.27). Catalysed by arginine dihydrolase: LTT66_27305.

Ornithine biosynthesis, glutamate => ornithine (module M00028, complete in this genome):
1. L-Glutamate <=> N-Acetyl-L-glutamate. Acetyl-CoA + L-Glutamate <=> CoA + N-Acetyl-L-glutamate (R00259, EC 2.3.1.1). Catalysed by amino-acid N-acetyltransferase: LTT66_24145; glutamate N-acetyltransferase / amino-acid N-acetyltransferase: argJ (LTT66_01395); N-acetylglutamate synthase: LTT66_09665.
2. N-Acetyl-L-glutamate <=> N-Acetyl-L-glutamate 5-phosphate. ATP + N-Acetyl-L-glutamate <=> ADP + N-Acetyl-L-glutamate 5-phosphate (R02649, EC 2.7.2.8). Catalysed by acetylglutamate kinase: argB (LTT66_01390).
3. N-Acetyl-L-glutamate 5-phosphate <=> N-Acetyl-L-glutamate 5-semialdehyde. N-Acetyl-L-glutamate 5-semialdehyde + Orthophosphate + NADP+ <=> N-Acetyl-L-glutamate 5-phosphate + NADPH + H+ (R03443, EC 1.2.1.38). Catalysed by N-acetyl-gamma-glutamyl-phosphate reductase: argC (LTT66_01400).
4. N-Acetyl-L-glutamate 5-semialdehyde <=> N-Acetylornithine. N-Acetylornithine + 2-Oxoglutarate <=> N-Acetyl-L-glutamate 5-semialdehyde + L-Glutamate (R02283, EC 2.6.1.11). Catalysed by acetylornithine/N-succinyldiaminopimelate aminotransferase: LTT66_01385.
5. N-Acetylornithine <=> L-Ornithine. N-Acetylornithine + L-Glutamate <=> L-Ornithine + N-Acetyl-L-glutamate (R02282, EC 2.3.1.35). Catalysed by glutamate N-acetyltransferase / amino-acid N-acetyltransferase: argJ.

Guanine ribonucleotide biosynthesis, IMP => GDP,GTP (module M00050, complete in this genome):
1. IMP <=> Xanthosine 5'-phosphate. IMP + NAD+ + H2O <=> Xanthosine 5'-phosphate + NADH + H+ (R01130, EC 1.1.1.205). Catalysed by IMP dehydrogenase: LTT66_07060, guaB (LTT66_07065).
2. Xanthosine 5'-phosphate <=> GMP. ATP + Xanthosine 5'-phosphate + Ammonia <=> AMP + Diphosphate + GMP (R01230, EC 6.3.5.2). Catalysed by GMP synthase (glutamine-hydrolysing): guaA (LTT66_07050). Alternatively: ATP + Xanthosine 5'-phosphate + L-Glutamine + H2O <=> AMP + Diphosphate + GMP + L-Glutamate (R01231, EC 6.3.5.2). Catalysed by GMP synthase (glutamine-hydrolysing): guaA.
3. GMP <=> GDP. ATP + GMP <=> ADP + GDP (R00332, EC 2.7.4.8). Catalysed by guanylate kinase: gmk (LTT66_25565).
4. GDP <=> GTP. ATP + GDP <=> ADP + GTP (R00330, EC 2.7.4.6). Catalysed by nucleoside-diphosphate kinase: ndk.

Pyrimidine ribonucleotide biosynthesis, UMP => UDP/UTP,CDP/CTP (module M00052, complete in this genome):
1. UMP <=> UDP. ATP + UMP <=> ADP + UDP (R00158, EC 2.7.4.22). Catalysed by uridylate kinase: pyrH (LTT66_23395).
2. UDP <=> UTP. ATP + UDP <=> ADP + UTP (R00156, EC 2.7.4.6). Catalysed by nucleoside-diphosphate kinase: ndk.
3. UTP <=> CTP. ATP + UTP + Ammonia <=> ADP + Orthophosphate + CTP (R00571, EC 6.3.4.2). Catalysed by CTP synthase: LTT66_01150. Alternatively: ATP + UTP + L-Glutamine + H2O <=> ADP + Orthophosphate + CTP + L-Glutamate (R00573, EC 6.3.4.2). Catalysed by CTP synthase: LTT66_01150.
4. CTP <=> CDP. ATP + CDP <=> ADP + CTP (R00570, EC 2.7.4.6). Catalysed by nucleoside-diphosphate kinase: ndk.

Ectoine biosynthesis, aspartate => ectoine (module M00033, complete in this genome):
1. L-Aspartate <=> 4-Phospho-L-aspartate. Reaction R00480 (LTT66_14305), as in step 1 of module M00016.
2. 4-Phospho-L-aspartate <=> L-Aspartate 4-semialdehyde. Reaction R02291 (LTT66_14310), as in step 2 of module M00016.
3. L-Aspartate 4-semialdehyde <=> L-2,4-Diaminobutanoate. L-Glutamate + L-Aspartate 4-semialdehyde <=> 2-Oxoglutarate + L-2,4-Diaminobutanoate (R06977, EC 2.6.1.76). Catalysed by diaminobutyrate-2-oxoglutarate transaminase: ectB (LTT66_05040), ectB (LTT66_28270).
4. L-2,4-Diaminobutanoate <=> N(gamma)-Acetyldiaminobutyrate. L-2,4-Diaminobutanoate + Acetyl-CoA <=> N(gamma)-Acetyldiaminobutyrate + CoA (R06978, EC 2.3.1.178). Catalysed by L-2,4-diaminobutyric acid acetyltransferase: ectA (LTT66_28265).
5. N(gamma)-Acetyldiaminobutyrate <=> Ectoine. N(gamma)-Acetyldiaminobutyrate <=> H2O + Ectoine (R06979, EC 4.2.1.108). Catalysed by L-ectoine synthase: LTT66_28275.

Pantothenate biosynthesis, valine/L-aspartate => pantothenate (module M00119, complete in this genome):
1. L-Valine <=> 3-Methyl-2-oxobutanoic acid. Reaction R01214 (LTT66_02855, LTT66_14325), as in step 5 of module M00019.
2. 3-Methyl-2-oxobutanoic acid <=> 2-Dehydropantoate. 5,10-Methylenetetrahydrofolate + 3-Methyl-2-oxobutanoic acid + H2O <=> Tetrahydrofolate + 2-Dehydropantoate (R01226, EC 2.1.2.11). Catalysed by 3-methyl-2-oxobutanoate hydroxymethyltransferase: panB (LTT66_03140).
3. 2-Dehydropantoate <=> (R)-Pantoate. (R)-Pantoate + NADP+ <=> 2-Dehydropantoate + NADPH + H+ (R02472, EC 1.1.1.169). Catalysed by 2-dehydropantoate 2-reductase: LTT66_27220.
4. New starting compound: L-Aspartate <=> beta-Alanine. L-Aspartate <=> beta-Alanine + CO2 (R00489, EC 4.1.1.11, 4.1.1.15). Catalysed by aspartate 1-decarboxylase: LTT66_15075; glutamate decarboxylase: LTT66_15965.
5. (R)-Pantoate + beta-Alanine <=> Pantothenate. ATP + (R)-Pantoate + beta-Alanine <=> AMP + Diphosphate + Pantothenate (R02473, EC 6.3.2.1). Catalysed by pantoate--beta-alanine ligase: panC (LTT66_15070).

Coenzyme A biosynthesis, pantothenate => CoA (module M00120, complete in this genome):
1. Pantothenate <=> D-4'-Phosphopantothenate. ATP + Pantothenate <=> ADP + D-4'-Phosphopantothenate (R03018, EC 2.7.1.33). Catalysed by type I pantothenate kinase: coaA (LTT66_18600); type III pantothenate kinase: LTT66_15080.
2. D-4'-Phosphopantothenate <=> (R)-4'-Phosphopantothenoyl-L-cysteine. CTP + D-4'-Phosphopantothenate + L-Cysteine <=> CMP + Diphosphate + (R)-4'-Phosphopantothenoyl-L-cysteine (R04231, EC 6.3.2.5). Catalysed by phosphopantothenoylcysteine decarboxylase / phosphopantothenate---cysteine ligase: coaBC (LTT66_25575).
3. (R)-4'-Phosphopantothenoyl-L-cysteine <=> Pantetheine 4'-phosphate. (R)-4'-Phosphopantothenoyl-L-cysteine <=> Pantetheine 4'-phosphate + CO2 (R03269, EC 4.1.1.36). Catalysed by phosphopantothenoylcysteine decarboxylase / phosphopantothenate---cysteine ligase: coaBC.
4. Pantetheine 4'-phosphate <=> Dephospho-CoA. ATP + Pantetheine 4'-phosphate <=> Diphosphate + Dephospho-CoA (R03035, EC 2.7.7.3). Catalysed by pantetheine-phosphate adenylyltransferase: coaD (LTT66_23030).
5. Dephospho-CoA <=> CoA. ATP + Dephospho-CoA <=> ADP + CoA (R00130, EC 2.7.1.24). Catalysed by dephospho-CoA kinase: coaE (LTT66_01640).

Biotin biosynthesis, pimeloyl-ACP/CoA => biotin (module M00123, complete in this genome):
1. Pimeloyl-[acyl-carrier protein] <=> 8-Amino-7-oxononanoate. Pimeloyl-[acyl-carrier protein] + L-Alanine <=> 8-Amino-7-oxononanoate + Acyl-carrier protein + CO2 (R10124, EC 2.3.1.47). Catalysed by 8-amino-7-oxononanoate synthase: LTT66_02115, LTT66_30660.
2. New starting compound: Pimeloyl-CoA <=> 8-Amino-7-oxononanoate. Pimeloyl-CoA + L-Alanine <=> 8-Amino-7-oxononanoate + CoA + CO2 (R03210, EC 2.3.1.47). Catalysed by 8-amino-7-oxononanoate synthase: LTT66_02115, LTT66_30660.
3. 8-Amino-7-oxononanoate <=> 7,8-Diaminononanoate. S-Adenosyl-L-methionine + 8-Amino-7-oxononanoate <=> S-Adenosyl-4-methylthio-2-oxobutanoate + 7,8-Diaminononanoate (R03231, EC 2.6.1.62). Catalysed by adenosylmethionine---8-amino-7-oxononanoate aminotransferase: LTT66_02135.
4. 7,8-Diaminononanoate <=> Dethiobiotin. ATP + 7,8-Diaminononanoate + CO2 <=> ADP + Orthophosphate + Dethiobiotin (R03182, EC 6.3.3.3). Catalysed by dethiobiotin synthetase: bioD (LTT66_02110).
5. Dethiobiotin <=> Biotin. Dethiobiotin + Sulfur donor + 2 S-Adenosyl-L-methionine + 2 e- + 2 H+ <=> Biotin + 2 L-Methionine + 2 5'-Deoxyadenosine (R01078, EC 2.8.1.6). Catalysed by biotin synthase: bioB (LTT66_02035).

Assimilatory sulfate reduction, sulfate => H2S (module M00176, complete in this genome):
1. Sulfate <=> Adenylyl sulfate. ATP + Sulfate <=> Diphosphate + Adenylyl sulfate (R00529, EC 2.7.7.4). Catalysed by bifunctional enzyme CysN/CysC: cysC (LTT66_36325); sulfate adenylyltransferase subunit 1: LTT66_04015; sulfate adenylyltransferase subunit 2: LTT66_04010, cysD (LTT66_36320).
2. Adenylyl sulfate <=> 3'-Phosphoadenylyl sulfate. ATP + Adenylyl sulfate <=> ADP + 3'-Phosphoadenylyl sulfate (R00509, EC 2.7.1.25). Catalysed by bifunctional enzyme CysN/CysC: cysC.
3. 3'-Phosphoadenylyl sulfate <=> Sulfite. Thioredoxin + 3'-Phosphoadenylyl sulfate <=> Thioredoxin disulfide + Sulfite + Adenosine 3',5'-bisphosphate (R02021, EC 1.8.4.8). Catalysed by phosphoadenosine phosphosulfate reductase: LTT66_04005.
4. Sulfite <=> Hydrogen sulfide. Hydrogen sulfide + 3 NADP+ + 3 H2O <=> Sulfite + 3 NADPH + 3 H+ (R00858, EC 1.8.1.2). Catalysed by sulfite reductase (NADPH) flavoprotein alpha-component: LTT66_08520. Alternatively: Hydrogen sulfide + 6 Oxidized ferredoxin + 3 H2O <=> Sulfite + 6 Reduced ferredoxin + 6 H+ (R00859, EC 1.8.7.1). Catalysed by sulfite reductase (ferredoxin): LTT66_04000.

Fatty acid biosynthesis, initiation (module M00082, complete in this genome):
1. Acetyl-CoA <=> Malonyl-CoA. Reaction R00742 (LTT66_00085, LTT66_26685, LTT66_00090, LTT66_26625, LTT66_06515, LTT66_03325), as in step 1 of module M00885.
2. Malonyl-CoA <=> Malonyl-[acyl-carrier protein]. Reaction R01626 (LTT66_03340, LTT66_33260, LTT66_05205), as in step 2 of module M00885.
3. From the substrate of step 1: Acetyl-CoA <=> Acetyl-[acyl-carrier protein]. Acetyl-CoA + Acyl-carrier protein <=> CoA + Acetyl-[acyl-carrier protein] (R01624, EC 2.3.1.-). Catalysed by fatty acid synthase, bacteria type: LTT66_05205.
4. Acetyl-[acyl-carrier protein] + Malonyl-[acyl-carrier protein] <=> Acetoacetyl-[acp]. Reaction R04355 (LTT66_01585, LTT66_05205), as in step 1 of module M00083.
* Alternative to steps 3-4: Acetyl-CoA + Malonyl-[acyl-carrier protein] <=> Acetoacetyl-[acp]. Acetyl-CoA + Malonyl-[acyl-carrier protein] <=> Acetoacetyl-[acp] + CoA + CO2 (R10707, EC 2.3.1.180). Catalysed by 3-oxoacyl-[acyl-carrier-protein] synthase III: LTT66_10885, LTT66_26475, LTT66_36550, LTT66_36555.

Galactofuranan biosynthesis, decaprenyl phosphate + UDP-GlcNAc (+ dTDP-Rha/UDP-Galf) => GL-5 (module M00888, complete in this genome):
1. Decaprenol phosphate + UDP-N-acetyl-D-glucosamine <=> GlcNAc-pyrophosphoryldecaprenol. UDP-N-acetyl-D-glucosamine + Decaprenol phosphate <=> UMP + GlcNAc-pyrophosphoryldecaprenol (R12075, EC 2.7.8.35). Catalysed by UDP-GlcNAc:undecaprenyl-phosphate/decaprenyl-phosphate GlcNAc-1-phosphate transferase: LTT66_06100.
2. GlcNAc-pyrophosphoryldecaprenol + dTDP-L-rhamnose <=> Rhamnosyl-N-acetyl-glucosaminyl-decaprenyl diphosphate. dTDP-L-rhamnose + GlcNAc-pyrophosphoryldecaprenol <=> dTDP + Rhamnosyl-N-acetyl-glucosaminyl-decaprenyl diphosphate (R12077, EC 2.4.1.289). Catalysed by N-acetylglucosaminyl-diphospho-decaprenol L-rhamnosyltransferase: LTT66_19680.
